One subsystem of Model Exported from COBRA Toolbox (emilpaulitz/PCM), a genome-scale metabolic model of an organism or community that the file does not name: 7 reactions and 7 genes.

reaction | equation | compartment | EC | gene rule | PMID
2-oxoadipate dehydrogenase complex | 3 H+, proton + 2-Oxoadipate + CoA + NAD+ → NADH + Glutaryl-CoA + CO2, carbon dioxide | chloroplast | - | ATAre_2_1G21700 | -
2-oxoadipate dehydrogenase complex | 3 H+, proton + 2-Oxoadipate + CoA + NAD+ → NADH + Glutaryl-CoA + CO2, carbon dioxide | chloroplast | - | ATAre_2_1G24940 | -
2-oxoadipate dehydrogenase complex | 3 H+, proton + 2-Oxoadipate + CoA + NAD+ → NADH + Glutaryl-CoA + CO2, carbon dioxide | chloroplast | - | ATAre_2_1G41770 | -
2-oxoadipate dehydrogenase complex | 3 H+, proton + 2-Oxoadipate + CoA + NAD+ → NADH + Glutaryl-CoA + CO2, carbon dioxide | chloroplast | - | ATAre_2_1G52110 | -
2-oxoadipate dehydrogenase complex | 3 H+, proton + 2-Oxoadipate + CoA + NAD+ → NADH + Glutaryl-CoA + CO2, carbon dioxide | chloroplast | - | ATAre_2_1G71160 | -
2-oxoadipate dehydrogenase complex | 3 H+, proton + 2-Oxoadipate + CoA + NAD+ → NADH + Glutaryl-CoA + CO2, carbon dioxide | chloroplast | - | ATAre_2_3G35510 | -
2-oxoadipate dehydrogenase complex | 3 H+, proton + 2-Oxoadipate + CoA + NAD+ → NADH + Glutaryl-CoA + CO2, carbon dioxide | chloroplast | - | ATAre_2_3G51770 | -

Subsystem: MetaCyc:lysine degradation III